Drug metabolism - other enzymes in Peptoniphilus harei (metagenomic species pangenome msp_1168)
Subsystem of Gut microbiome atlas model msp_1168, a genome-scale metabolic model of Peptoniphilus harei (metagenomic species pangenome msp_1168). It holds 10 reactions.
The model file names no subsystems; reactions are grouped by the subsystem or pathway that their identifiers have in BiGG, VMH, KEGG or MetaCyc, so a group may be only a fragment of its pathway.

1. 5'-deoxy-5-fluorocytidine aminohydrolase (rxn11749), EC 3.5.4.5
   NH3 + Doxifluridine → H2O + H+ + 5'-Deoxy-5-fluorocytidine  (cytosol)

2. 5-fluorouridine:phosphate alpha-D-ribosyltransferase (rxn11757), EC 2.4.2.3
   Ribose 1-phosphate + 5-FU ⇌ Phosphate + H+ + 5-Fluorouridine  (cytosol)

3. ATP:5-fluorouridine 5'-phosphotransferase (rxn11760), EC 2.7.1.48
   ATP + 5-Fluorouridine ⇌ ADP + 5-Fluorouridine monophosphate  (cytosol)

4. 5-fluorouridine monophosphate:diphosphate (rxn11759), EC 2.4.2.10
   PRPP + 5-FU → PPi + 5-Fluorouridine monophosphate  (cytosol)

5. ATP:5-fluorodeoxyuridine 5'-phosphotransferase (rxn11761), EC 2.7.1.21
   ATP + Floxuridine → ADP + 5-Fluorodeoxyuridine monophosphate  (cytosol)

6. 6-thioinosine 5'-monophosphate:diphosphate (rxn11765), EC 2.4.2.8
   PRPP + Mercaptopurine ⇌ PPi + 6-Thioinosine 5'-monophosphate  (cytosol)

7. 6-thioinosine 5'-monophosphate:NAD+ oxidoreductase (rxn11768), EC 1.1.1.205
   H2O + NAD + 6-Thioinosine 5'-monophosphate ⇌ NADH + H+ + 6-Thioxanthine 5'-monophosphate  (cytosol)

8. 6-methylthiopurine 5'-monophosphate ribonucleotide:diphosphate (rxn11766), EC 2.4.2.8
   PRPP + 6-Methylmercaptopurine → PPi + 6-Methylthioinosine-5'-monophosphate  (cytosol)

9. 6-thioguanosine monophosphate:diphosphate (rxn11773), EC 2.4.2.8
   PRPP + Thioguanine ⇌ PPi + 6-Thioguanosine monophosphate  (cytosol)

10. 6-thioxanthine 5'-monophosphate:L-glutamine amido-ligase (rxn11772), EC 6.3.5.2
   PPi + AMP + L-Glutamate + H+ + 6-Thioguanosine monophosphate → H2O + ATP + L-Glutamine + 6-Thioxanthine 5'-monophosphate  (cytosol)